Aminoacyl-tRNA biosynthesis in Yarrowia lipolytica
Subsystem of Genome-scale model of Yarrowia lipolytica W29 (yhong075-sketch/iyali26_gem), a genome-scale metabolic model of Yarrowia lipolytica. It holds 26 reactions and 25 genes.

1. alanyl-tRNA synthetase, EC 6.1.1.7
   L-alanine + ATP + tRNA(Ala) → AMP + diphosphate + Ala-tRNA(Ala)  (cytoplasm)
   Genes: YALI1_B05571g [YALI1B05571g]

2. arginyl-tRNA synthetase, EC 6.1.1.19
   ATP + L-arginine + tRNA(Arg) → AMP + diphosphate + Arg-tRNA(Arg)  (cytoplasm)
   Genes: YALI1_E21345g [YALI1E21345g]

3. arginyl-tRNA synthetase, EC 6.1.1.19
   ATP + L-arginine + tRNA(Arg), mitchondrial → AMP + diphosphate + Arg-tRNA(Arg)  (mitochondria)
   Genes: YALI1_E21345g [YALI1E21345g]

4. Asparaginyl-tRNA synthetase, EC 6.1.1.22
   ATP + L-asparagine + tRNA(Asn) → AMP + diphosphate + Asn-tRNA(Asn)  (cytoplasm)
   Genes: YALI1_E05907g [YALI1E05907g]

5. asparaginyl-tRNA synthetase, miotchondrial, EC 6.1.1.22
   ATP + L-asparagine + tRNA(Asn), mitchondrial → AMP + diphosphate + Asn-tRNA(Asn)  (mitochondria)
   Genes: YALI1_E05833g [YALI1E05833g]

6. Aspartyl-tRNA synthetase, EC 6.1.1.12
   ATP + L-aspartate + tRNA(Asp) → AMP + diphosphate + Asp-tRNA(Asp)  (cytoplasm)
   Genes: YALI1_D28087g [YALI1D28087g]

7. Aspartyl-tRNA synthetase, EC 6.1.1.12, 6.1.1.23
   ATP + L-aspartate + tRNA(Asp), mitchondrial → AMP + diphosphate + Asp-tRNA(Asp)  (mitochondria)
   Genes: YALI1_F33819g [YALI1F33819g]

8. cysteinyl-tRNA synthetase, EC 6.1.1.16
   ATP + L-cysteine + tRNA(Cys) → AMP + diphosphate + Cys-tRNA(Cys)  (cytoplasm)
   Genes: YALI1_D18577g [YALI1D18577g]

9. glutaminyl-tRNA synthetase, EC 6.1.1.18
   L-glutamine + ATP + tRNA(Gln) → AMP + diphosphate + Gln-tRNA(Gln)  (cytoplasm)
   Genes: YALI1_C04882g [YALI1C04882g]

10. glutamyl-tRNA synthetase, EC 6.1.1.17
   L-glutamate + ATP + tRNA(Glu) → AMP + diphosphate + Glu-tRNA(Glu)  (cytoplasm)
   Genes: YALI1_E33633g [YALI1E33633g]

11. glutamyl-tRNA synthetase, EC 6.1.1.17
   L-glutamate + ATP + tRNA(Glu), mitchondrial → AMP + diphosphate + Glu-tRNA(Glu)  (mitochondria)
   Genes: YALI1_E21230g [YALI1E21230g]

12. glycyl-tRNA synthetase, EC 6.1.1.14
   ATP + L-glycine + tRNA(Gly) → AMP + diphosphate + Gly-tRNA(Gly)  (cytoplasm)
   Genes: YALI1_E17574g [YALI1E17574g]

13. histidyl-tRNA synthetase, EC 6.1.1.21
   ATP + L-histidine + tRNA(His) → AMP + diphosphate + His-tRNA(His)  (cytoplasm)
   Genes: YALI1_E16068g [YALI1E16068g]

14. histidyl-tRNA synthetase, EC 6.1.1.21
   ATP + L-histidine + tRNA(His), mitchondrial → AMP + diphosphate + His-tRNA(His)  (mitochondria)
   Genes: YALI1_E16068g [YALI1E16068g]

15. lysyl-tRNA synthetase, EC 6.1.1.6
   ATP + L-lysine + tRNA(Lys) → AMP + diphosphate + Lys-tRNA(Lys)  (cytoplasm)
   Genes: YALI1_F21769g [YALI1F21769g]

16. lysyl-tRNA synthetase, EC 6.1.1.6
   ATP + L-lysine + tRNA(Lys), mitchondrial → AMP + diphosphate + Lys-tRNA(Lys)  (mitochondria)
   Genes: YALI1_D30570g [YALI1D30570g]

17. methionyl-tRNA synthetase, EC 6.1.1.10
   L-methionine + ATP + tRNA(Met) → AMP + diphosphate + Met-tRNA(Met)  (cytoplasm)
   Genes: YALI1_F37354g [YALI1F37354g]

18. methionyl-tRNA synthetase, EC 6.1.1.10
   ATP + L-methionine + tRNA(Met), mitchondrial → AMP + diphosphate + Met-tRNA(Met)  (mitochondria)
   Genes: YALI1_D04566g [YALI1D04566g]

19. phenylalanyl-tRNA synthetase, EC 6.1.1.20
   ATP + L-phenylalanine + tRNA(Phe) → AMP + diphosphate + Phe-tRNA(Phe)  (cytoplasm)
   Genes: COBRAProtein554 [YALI1E27144g] and YALI1_D20473g [YALI1D20473g]

20. phenylalanyl-tRNA synthetase, EC 6.1.1.20
   ATP + L-phenylalanine + tRNA(Phe), mitchondrial → AMP + diphosphate + Phe-tRNA(Phe)  (mitochondria)
   Genes: YALI1_C25782g [YALI1C25782g]

21. prolyl-tRNA synthetase, EC 6.1.1.15
   ATP + L-proline + tRNA(Pro) → H+_p+1 + AMP + diphosphate + Pro-tRNA(Pro)  (cytoplasm)
   Genes: YALI1_E05929g [YALI1E05929g]

22. seryl-tRNA synthetase, EC 6.1.1.11
   ATP + L-serine + tRNA(Ser) → AMP + diphosphate + Ser-tRNA(Ser)  (cytoplasm)
   Genes: YALI1_F03908g [YALI1F03908g]

23. threonyl-tRNA synthetase, EC 6.1.1.3
   ATP + L-threonine + tRNA(Thr) → AMP + diphosphate + Thr-tRNA(Thr)  (cytoplasm)
   Genes: YALI1_F14882g [YALI1F14882g]

24. threonyl-tRNA synthetase, EC 6.1.1.3
   ATP + L-threonine + tRNA(Thr), mitchondrial → AMP + diphosphate + Thr-tRNA(Thr)  (mitochondria)
   Genes: COBRAProtein641 [YALI1A09121g]

25. tyrosyl-tRNA synthetase, EC 6.1.1.1
   ATP + L-tyrosine + tRNA(Tyr) → AMP + diphosphate + Tyr-tRNA(Tyr)  (cytoplasm)
   Genes: YALI1_C21487g [YALI1C21487g]

26. tyrosyl-tRNA synthetase, EC 6.1.1.1
   ATP + L-tyrosine + tRNA(Tyr), mitchondrial → AMP + diphosphate + Tyr-tRNA(Tyr)  (mitochondria)
   Genes: YALI1_E34408g [YALI1E34408g]

Genes: YALI1_B05571g, YALI1_E21345g, YALI1_E05907g, YALI1_E05833g, YALI1_D28087g, YALI1_F33819g, YALI1_D18577g, YALI1_C04882g, YALI1_E33633g, YALI1_E21230g, YALI1_E17574g, YALI1_E16068g, YALI1_F21769g, YALI1_D30570g, YALI1_F37354g, YALI1_D04566g, COBRAProtein554, YALI1_D20473g, YALI1_C25782g, YALI1_E05929g, YALI1_F03908g, YALI1_F14882g, COBRAProtein641, YALI1_C21487g, YALI1_E34408g